# Biosynthesis of various plant secondary metabolites - Variovorax paradoxus EPS
KEGG pathway vpe00999
Organism: Variovorax paradoxus EPS (Prokaryotes > Bacteria > Betaproteobacteria > Variovorax)
Genes are placed on KEGG's reference pathway by orthology. The organism may not use every step.
Class: Metabolism > Biosynthesis of other secondary metabolites

## Reactions
L-Methionine => S-Adenosyl-L-methionine. Orthophosphate + Diphosphate + S-Adenosyl-L-methionine <=> ATP + L-Methionine + H2O (R00177, EC 2.5.1.6). Catalysed by S-adenosylmethionine synthetase: Varpa_1212.
cis-beta-D-Glucosyl-2-hydroxycinnamate => cis-2-Hydroxycinnamate. cis-beta-D-Glucosyl-2-hydroxycinnamate + H2O <=> cis-2-Hydroxycinnamate + D-Glucose (R04998, EC 3.2.1.21). Catalysed by beta-glucosidase: Varpa_3557.
3-Dehydroshikimate => 3,5-Dehydroshikimate. 3-Dehydroshikimate + NADP+ <=> 3,5-Dehydroshikimate + NADPH + H+ (R12885, EC 1.1.1.25). Catalysed by shikimate dehydrogenase: Varpa_0992.
